One subsystem of YL58 (AGStecher/OMM12-Resource), a genome-scale metabolic model of Blautia producta: 24 reactions and 2 genes.

1. 2,5-dioxopentanoate:NADP+ 5-oxidoreductase, EC 1.2.1.3, 1.1.1.70
   H2O + NADP + 2,5-Dioxopentanoate <=> 2 H+ + 2-Oxoglutarate + NADPH  (cytosol)
   Genes: QQQ93628_1 or QQQ94016_1

2. Acetaldehyde:NAD+ oxidoreductase, EC 1.2.1.3, 1.1.1.70
   H2O + NAD + Acetaldehyde => 2 H+ + NADH + Acetate  (cytosol)
   Genes: QQQ93628_1 or QQQ94016_1

3. 3-aminopropanal:NAD+ oxidoreductase, EC 1.2.1.3, 1.1.1.70
   2 H+ + NADH + beta-Alanine <=> H2O + NAD + 3-Aminopropanal  (cytosol)
   Genes: QQQ93628_1 or QQQ94016_1

4. D-Glyceraldehyde:NAD+ oxidoreductase, EC 1.2.1.3, 1.1.1.70
   H2O + NAD + D-Glyceraldehyde => 2 H+ + NADH + Glycerate  (cytosol)
   Genes: QQQ93628_1

5. 4-Aminobutyraldehyde:NAD+ oxidoreductase, EC 1.2.1.3, 1.1.1.70
   H2O + NADP + 4-Aminobutanal => 2 H+ + NADPH + GABA  (cytosol)
   Genes: QQQ93628_1

6. 4-aminobutanal:NAD+ 1-oxidoreductase, EC 1.2.1.3, 1.1.1.70
   H2O + NAD + 4-Aminobutanal => 2 H+ + NADH + GABA  (cytosol)
   Genes: QQQ93628_1 or QQQ94016_1

7. Indole-3-acetaldehyde:NAD+ oxidoreductase, EC 1.2.1.3, 1.1.1.70
   H2O + NAD + Indoleacetaldehyde <=> 2 H+ + NADH + Indoleacetate  (cytosol)
   Genes: QQQ93628_1

8. 2-Propyn-1-al:NAD+ oxidoreductase, EC 1.2.1.3, 1.1.1.70
   H2O + NAD + 2-Propyn-1-al <=> 2 H+ + NADH + Propynoate  (cytosol)
   Genes: QQQ93628_1

9. D-Glucuronolactone:NAD+ oxidoreductase, EC 1.2.1.3, 1.1.1.70
   2 H2O + NAD + Glucurone => 3 H+ + NADH + D-Glucarate  (cytosol)
   Genes: QQQ93628_1

10. 4-Trimethylammoniobutanal:NAD+ 1-oxidoreductase, EC 1.2.1.3, 1.1.1.70
   H2O + NAD + 4-Trimethylammoniobutanal <=> 2 H+ + NADH + gamma-butyrobetaine  (cytosol)
   Genes: QQQ93628_1 or QQQ94016_1

11. 3,4-Dihydroxyphenylacetaldehyde:NAD+ oxidoreductase, EC 1.2.1.3, 1.1.1.70
   H2O + NAD + Protocatechuatealdehyde <=> 2 H+ + NADH + Homoprotocatechuate  (cytosol)
   Genes: QQQ93628_1

12. (S)-Methylmalonate semialdehyde:NAD+ oxidoreductase, EC 1.2.1.3, 1.1.1.70
   H2O + NAD + 3-Oxo-2-methylpropanoate <=> 2 H+ + NADH + Methylmalonate  (cytosol)
   Genes: QQQ93628_1

13. Imidazole acetaldehyde:NAD+ oxidoreductase, EC 1.2.1.3, 1.1.1.70
   H2O + NAD + Imidazole acetaldehyde <=> 2 H+ + NADH + 4-Imidazoleacetate  (cytosol)
   Genes: QQQ93628_1

14. 3alpha,7alpha-Dihydroxy-5beta-cholestan-26-al:NAD+ oxidoreductase, EC 1.2.1.3, 1.1.1.70
   H2O + NAD + 3alpha,7alpha-Dihydroxy-5beta-cholestan-26-al <=> 2 H+ + NADH + 3alpha,7alpha-Dihydroxy-5beta-cholestanate  (cytosol)
   Genes: QQQ93628_1

15. 3,4-Dihydroxymandelaldehyde:NAD+ oxidoreductase, EC 1.2.1.3, 1.1.1.70
   H2O + NAD + 3,4-Dihydroxymandelaldehyde <=> 2 H+ + NADH + Dihydroxymandelic acid  (cytosol)
   Genes: QQQ93628_1 or QQQ94016_1

16. 3-Methoxy-4-hydroxyphenylglycolaldehyde:NAD+ oxidoreductase, EC 1.2.1.3, 1.1.1.70
   H2O + NAD + 3-Methoxy-4-hydroxyphenylglycolaldehyde <=> 2 H+ + NADH + Vanillylmandelic acid  (cytosol)
   Genes: QQQ93628_1 or QQQ94016_1

17. 5-Hydroxyindoleacetaldehyde:NAD+ oxidoreductase, EC 1.2.1.3, 1.1.1.70
   H2O + NAD + 5-Hydroxyindoleacetaldehyde <=> 2 H+ + NADH + 5-Hydroxyindoleacetate  (cytosol)
   Genes: QQQ93628_1

18. N4-Acetylaminobutanal:NAD+ oxidoreductase, EC 1.2.1.3, 1.1.1.70
   H2O + NAD + N4-Acetylaminobutanal <=> 2 H+ + NADH + 4-Acetamidobutanoate  (cytosol)
   Genes: QQQ93628_1

19. Chloroacetaldehyde:NAD+ oxidoreductase, EC 1.2.1.3, 1.1.1.70
   H2O + NAD + 2-Chloroethanal <=> 2 H+ + NADH + Chloroacetic acid  (cytosol)
   Genes: QQQ93628_1

20. Aldehyde:NAD+ oxidoreductase, EC 1.2.1.3, 1.1.1.70
   H2O + NAD + Perillaldehyde <=> 2 H+ + NADH + Perillic acid  (cytosol)
   Genes: QQQ93628_1

21. 1-octanal dehydrogenase (NAD+), EC 1.2.1.3, 1.1.1.70
   H2O + NAD + octanal <=> 2 H+ + NADH + octanoate  (cytosol)
   Genes: QQQ93628_1

22. fatty aldehyde dehydrogenase, EC 1.2.1.3, 1.1.1.70
   H2O + NAD + 1-Octanal <=> 2 H+ + NADH + octanoate  (cytosol)
   Genes: QQQ93628_1

23. 3-Butyn-1-al:NAD+ oxidoreductase, EC 1.2.1.3, 1.1.1.70
   H2O + NAD + 3-Butyn-1-al <=> 2 H+ + NADH + 3-Butynoate  (cytosol)
   Genes: QQQ93628_1

24. ALDEHYDE DEHYDROGENASE, EC 1.2.1.3, 1.1.1.70
   H2O + NAD + 2-Oxopropanal => 2 H+ + Pyruvate + NADH  (cytosol)
   Genes: QQQ93628_1

Subsystem: limonene degradation IV (anaerobic)